AGORA2 Escherichia coli KTE99: Methane metabolism
Organism: Escherichia coli KTE99
5 reactions and 6 genes.

1. 6-phospho-3-hexuloisomerase (6P3HXI), EC 5.3.1.27
   D-arabino-6-Phospho-hex-3-ulose <-> D-Fructose 6-phosphate  (cytosol)
   Genes: WP_000339041.1 or (WP_001149592.1 or WI3_RS04990)

2. alpha,beta-Dihydroxyethyl-TPP:formaldehyde glycolaldehydetransferase (FALDGAT)
   alpha,beta-Dihydroxyethyl-ThDP + formaldehyde <-> glycerone + H+ + Thiamine diphosphate  (cytosol)
   Genes: WP_000006816.1

3. D-Xylulose-5-phosphate:formaldehyde glycolaldehydetransferase (X5PGAT)
   formaldehyde + D-xylulose 5-phosphate(2-) <-> glycerone + Glyceraldehyde 3-phosphate  (cytosol)
   Genes: WP_000006816.1

4. formaldehyde dehydrogenase (FALDH2), EC 1.1.1, 1.1.1.284
   hydroxymethylglutathione + NAD+ <-> S-formylglutathionate(1-) + H+ + NADH  (cytosol)
   Genes: WP_000842109.1 or WI3_RS21125

5. S-(hydroxymethyl)glutathione:NADP+ oxidoreductase (SHMGTyOX), EC 1.1.1.284
   S-(hydroxymethyl)glutathione(1-) + NADP+ <-> S-formylglutathionate(1-) + H+ + NADPH  (cytosol)
   Genes: WI3_RS21125 or WP_000842109.1